One subsystem of Path2Models BMID000000142466, a genome-scale metabolic model of Staphylococcus aureus (strain 04-02981): 1 reaction and 1 gene.
The model assigns no subsystems; reactions are grouped by the KEGG pathway of their KEGG reaction, so a group may be only a fragment of its pathway. Arrows are two-way because the pipeline did not curate directions.

- Dimethylallyl diphosphate + polynucleotide <=> diphosphate(3-) + tRNA containing 6-isopentenyladenosine in the intracellular. delta2-isopentenyl-diphosphate:tRNA isopentenyltransferase (EC 2.5.1.75, 2.5.1.8), encoded by SA2981_1260.

Subsystem: Zeatin biosynthesis